One subsystem of akk_GCF_026072915.1 (Zhangjyfree/fast-mic-manuscript), a genome-scale metabolic model of an organism or community that the file does not name: 14 reactions and 6 genes.

1. CTP: 2-C-Methyl-D-erythritol 4-phosphate cytidylyltransferase, EC 2.7.7.60
   CTP + 2-C-methyl-D-erythritol4-phosphate ⇌ PPi + 4--cytidine5-diphospho-2-C-methyl-D-erythritol  (cytosol)

2. ATP:4-(Cytidine 5'-diphospho)-2-C-methyl-D-erythritol 2-phosphotransferase, EC 2.7.1.148
   ATP + 4--cytidine5-diphospho-2-C-methyl-D-erythritol → H+ + ADP + 2-phospho-4--cytidine5-diphospho-2-C-methyl-D-erythritol  (cytosol)

3. 2-Phospho-4-(cytidine 5'-diphospho)-2-C-methyl-D-erythritol CMP-lyase (cyclizing), EC 4.6.1.12
   2-phospho-4--cytidine5-diphospho-2-C-methyl-D-erythritol → CMP + 2-C-methyl-D-erythritol2-4-cyclodiphosphate  (cytosol)
   Genes: NZ_AP025943_1_497

4. 2C-methyl-D-erythritol 2,4 cyclodiphosphate dehydratase, EC 1.17.7.3
   H+ + NADH + 2-C-methyl-D-erythritol2-4-cyclodiphosphate → H2O + NAD + 1-Hydroxy-2-methyl-2-butenyl 4-diphosphate  (cytosol)
   Genes: NZ_AP025943_1_400

5. isopentenyl-diphosphate:NAD(P)+ oxidoreductase, EC 1.17.7.4
   H+ + NADPH + 1-Hydroxy-2-methyl-2-butenyl 4-diphosphate → H2O + NADP + Isopentenyldiphosphate  (cytosol)
   Genes: NZ_AP025943_1_94

6. Isopentenyl-diphosphate delta3-delta2-isomerase, EC 5.3.3.2
   Isopentenyldiphosphate ⇌ DMAPP  (cytosol)

7. 1-hydroxy-2-methyl-2-(E)-butenyl 4-diphosphate reductase (dmpp), EC 1.17.7.4
   H2O + NAD + DMAPP → H+ + NADH + 1-Hydroxy-2-methyl-2-butenyl 4-diphosphate  (cytosol)
   Genes: NZ_AP025943_1_94

8. dimethyallyl diphosphate:NADP+ oxidoreductase, EC 1.17.7.4
   H+ + NADPH + 1-Hydroxy-2-methyl-2-butenyl 4-diphosphate → H2O + NADP + DMAPP  (cytosol)
   Genes: NZ_AP025943_1_94

9. isopentenyl-diphosphate:NAD+ oxidoreductase, EC 1.17.7.4
   H+ + NADH + 1-Hydroxy-2-methyl-2-butenyl 4-diphosphate → H2O + NAD + Isopentenyldiphosphate  (cytosol)
   Genes: NZ_AP025943_1_94

10. (E)-4-hydroxy-3-methylbut-2-enyl-diphosphate synthase, EC 1.17.7.3
   2 H+ + 2-C-methyl-D-erythritol2-4-cyclodiphosphate + 2 Reducedferredoxin → H2O + 1-Hydroxy-2-methyl-2-butenyl 4-diphosphate + 2 Oxidizedferredoxin  (cytosol)
   Genes: NZ_AP025943_1_400

11. 1-Deoxy-D-xylulose-5-phosphate pyruvate-lyase (carboxylating), EC 2.2.1.7
   H+ + Pyruvate + Glyceraldehyde3-phosphate → CO2 + 1-deoxy-D-xylulose5-phosphate  (cytosol)
   Genes: NZ_AP025943_1_577

12. 1-Deoxy-D-xylulose-5-phosphate isomeroreductase, EC 1.1.1.267
   NADP + 2-C-methyl-D-erythritol4-phosphate ⇌ H+ + NADPH + 1-deoxy-D-xylulose5-phosphate  (cytosol)
   Genes: NZ_AP025943_1_2534

13. dTDP-4-amino-4,6-dideoxy-D-glucose acetyltransferase, EC 4.6.1.12
   Acetyl-CoA + dTDP-4-amino-4,6-dideoxy-D-galactose → H+ + CoA + dTDP-4-acetamido-4,6-dideoxy-D-galactose  (cytosol)
   Genes: NZ_AP025943_1_251 or NZ_AP025943_1_497

14. Isopentenyl phosphate isomerase, EC 5.3.3.2
   Isopentenyl phosphate ⇌ DMAP  (cytosol)

Genes: NZ_AP025943_1_577, NZ_AP025943_1_497, NZ_AP025943_1_2534, NZ_AP025943_1_94, NZ_AP025943_1_400, NZ_AP025943_1_251

Subsystem: methylerythritol phosphate pathway I